Cardiolipin Biosynthesis CL(13:0/21:0/21:0/i-21:0) (SMP0270294)

Organism: Mus musculus
Category: Metabolite Pathway / Metabolic

Description:
Cardiolipin (CL) is an important component of the inner mitochondrial membrane where it constitutes about 20% of the total lipid composition. It is essential for the optimal function of numerous enzymes that are involved in mitochondrial energy metabolism (Wikipedia). Cardiolipin biosynthesis occurs mainly in the mitochondria, but there also exists an alternative synthesis route for CDP-diacylglycerol that takes place in the endoplasmic reticulum. This second route may supplement this pathway. All membrane-localized enzymes are coloured dark green in the image. First, dihydroxyacetone phosphate (or glycerone phosphate) from glycolysis is used by the cytosolic enzyme glycerol-3-phosphate dehydrogenase [NAD(+)] to synthesize sn-glycerol 3-phosphate. Second, the mitochondrial outer membrane enzyme glycerol-3-phosphate acyltransferase esterifies an acyl-group to the sn-1 position of sn-glycerol 3-phosphate to form 1-acyl-sn-glycerol 3-phosphate (lysophosphatidic acid or LPA). Third, the enzyme 1-acyl-sn-glycerol-3-phosphate acyltransferase converts LPA into phosphatidic acid (PA or 1,2-diacyl-sn-glycerol 3-phosphate) by esterifying an acyl-group to the sn-2 position of the glycerol backbone. PA is then transferred to the inner mitochondrial membrane to continue cardiolipin synthesis. Fourth, magnesium-dependent phosphatidate cytidylyltransferase catalyzes the conversion of PA into CDP-diacylglycerol. Fifth, CDP-diacylglycerol--glycerol-3-phosphate 3-phosphatidyltransferase synthesizes phosphatidylglycerophosphate (PGP). Sixth, phosphatidylglycerophosphatase and protein-tyrosine phosphatase dephosphorylates PGP to form phosphatidylglycerol (PG). Last, cardiolipin synthase catalyzes the synthesis of cardiolipin by transferring a phosphatidyl group from a second CDP-diacylglycerol to PG. It requires a divalent metal cation cofactor.

References:
PMID 3027100, PMID 3755721, PMID 3015943, PMID 1721057, PMID 16682971, PMID 16141072